One subsystem of Subdoligranulum (TobyL98/RP2_gutFBA), a genome-scale metabolic model of Subdoligranulum variabile DSM 15176: 7 reactions and 13 genes.

1. arabinotriose arabinosidase
   Arabinotriose + 2 H2O => 3 L-arabinose  (extracellular space)
   Genes: 411471.5.peg.1333 or 411471.5.peg.5282

2. Alpha-galactosidase (EC 3.2.1.22)
   H2O + mannotriose (beta-1,4) <=> D-Galactose + Melibiose  (cytosol)
   Genes: 411471.5.peg.1392 or 411471.5.peg.4445 or 411471.5.peg.5086 or 411471.5.peg.962

3. a-galactosidase (stachyose)
   H2O + Stachyose <=> D-Galactose + Raffinose  (cytosol)
   Genes: 411471.5.peg.1392 or 411471.5.peg.4445 or 411471.5.peg.5086 or 411471.5.peg.962

4. Raffinose galactohydrolase, EC 3.2.1, 3.2.1.22
   H2O + Raffinose => D-Galactose + Sucrose  (cytosol)
   Genes: 411471.5.peg.1392 or 411471.5.peg.4445 or 411471.5.peg.5086 or 411471.5.peg.962

5. sucrose hydrolyzing enzyme, EC 2.4.1.10, 2.4.1.4, 2.4.1.9
   H2O + Sucrose => D-glucose + D-Fructose  (cytosol)

6. raffinose hydrolyzing enzyme, EC 3.2.1.26
   H2O + Raffinose => D-Fructose + Melibiose  (cytosol)
   Genes: 411471.5.peg.1394 or 411471.5.peg.179 or 411471.5.peg.2114 or 411471.5.peg.4447 or 411471.5.peg.5320 or 411471.5.peg.5325 or 411471.5.peg.5595

7. a-galactosidase (melibiose), EC 3.2.1.22
   H2O + Melibiose => D-glucose + D-Galactose  (cytosol)
   Genes: 411471.5.peg.1392 or 411471.5.peg.4445 or 411471.5.peg.5086 or 411471.5.peg.962

Subsystem: Plant polysaccharide degradation